Nucleotide interconversion in Enterococcus faecium E4389
Subsystem of AGORA2 Enterococcus faecium E4389, a genome-scale metabolic model of Enterococcus faecium E4389, version 2.01. It holds 57 reactions and 31 genes.

- AMP + ATP <-> 2 ADP in the cytosol. Adenylate Kinase (EC 2.7.4.3), encoded by 1138934.3.1511_17.peg. Rhea 12976; KEGG R00127; MetaNetX MNXR95450.
- AMP + GTP <-> ADP + GDP in the cytosol. Adentylate Kinase (GTP) (EC 2.7.4.10, 2.7.4.4), encoded by 1138934.3.1511_17.peg. MetaNetX MNXR95452.
- ATP -> 3,5-cyclic AMP(1-) + Diphosphate in the cytosol. Adenylate Cyclase (EC 4.6.1.1), encoded by OM9_RS12710 or OM9_RS12710. Rhea 15392; KEGG R00089; MetaNetX MNXR95444.
- ADPribose + Water -> AMP + 2 proton + alpha-D-Ribose 5-phosphate in the cytosol. ADPribose Diphosphatase (EC 3.6.1.13), encoded by OM9_RS08870. MetaNetX MNXR95480.
- Water + adenosine 3,5-bismonophosphate(4-) -> AMP + hydrogenphosphate in the cytosol. 3, 5-Bisphosphate Nucleotidase (EC 3.1.3.7, 3.1.3.97), no gene assigned. Rhea 10043; KEGG R00188; MetaNetX MNXR96321.
- ATP + Cytidine -> ADP + CMP + proton in the cytosol. ATPcytidine 5-Phosphotransferase (EC 2.7.1.213, 2.7.1.48), encoded by OM9_RS11420. Rhea 24677; KEGG R00513; MetaNetX MNXR97041.
- Cytidine + GTP -> CMP + GDP + proton in the cytosol. cytidine kinase (GTP) (EC 2.7.1.213, 2.7.1.48), encoded by OM9_RS11420. Rhea 28165; KEGG R00517; MetaNetX MNXR97042.
- ATP + CMP <-> ADP + CDP in the cytosol. Cytidylate Kinase (CMP) (EC 2.7.4.14, 2.7.4.25), encoded by OM9_RS03940. Rhea 11603; KEGG R00512; MetaNetX MNXR97047.
- AMP + CTP <-> ADP + CDP in the cytosol. adenylate kinase (CTP), encoded by 1138934.3.1511_17.peg.
- ATP + CDP <-> ADP + CTP in the cytosol. Nucleoside-Diphosphate Kinase (ATP:CDP) (EC 2.7.4.6), encoded by OM9_RS09275. Rhea 25240; KEGG R00570; MetaNetX MNXR101936.
- CTP + Reduced thioredoxin -> dCTP + Water + Oxidized thioredoxin in the cytosol. ribonucleoside-triphosphate reductase (CTP) (EC 1.17.4.2), encoded by OM9_RS09785. KEGG R02022; MetaNetX MNXR104076.
- AMP + dCTP <-> ADP + dCDP in the cytosol. adenylate kinase (dCTP), encoded by 1138934.3.1511_17.peg.
- ATP + dCMP <-> ADP + dCDP in the cytosol. Cytidylate Kinase (dCMP) (EC 2.7.4.13, 2.7.4.14, 2.7.4.25), encoded by OM9_RS03940. Rhea 25097; KEGG R01665; MetaNetX MNXR97053.
- ATP + dCDP <-> ADP + dCTP in the cytosol. Nucleoside-Diphosphate Kinase (ATP:dCDP) (EC 2.7.4.6), encoded by OM9_RS09275. Rhea 27681; KEGG R02326; MetaNetX MNXR101939.
- CDP + Reduced thioredoxin -> dCDP + Water + Oxidized thioredoxin in the cytosol. Ribonucleoside-Diphosphate Reductase (CDP) (EC 1.17.4.1), encoded by OM9_RS09365 and OM9_RS12900 and OM9_RS12895. KEGG R02024; MetaNetX MNXR104064.
- ATP + 2-deoxyadenosine -> ADP + dAMP(2-) + proton in the cytosol. Deoxyadenosine Kinase (EC 2.7.1.145, 2.7.1.74, 2.7.1.76), encoded by (OM9_RS11160 or OM9_RS09235 or OM9_RS16490) and (OM9_RS11160 or OM9_RS16490 or OM9_RS09235). Rhea 23455; KEGG R02089; MetaNetX MNXR97079.
- ATP + dAMP(2-) <-> ADP + dADP in the cytosol. ATP:AMP Phosphotransferase Ec:2.7.4.11, encoded by OM9_RS11855. MetaNetX MNXR68634.
- AMP + dATP <-> ADP + dADP in the cytosol. adenylate kinase (dATP), encoded by 1138934.3.1511_17.peg.
- dATP + GMP <-> dADP + GDP in the cytosol. guanylate kinase (GMPdATP) (EC 2.7.4.8), encoded by OM9_RS15585 or OM9_RS05695. MetaNetX MNXR69139.
- ATP + dADP <-> ADP + dATP in the cytosol. Nucleoside-Diphosphate Kinase (ATP:dADP) (EC 2.7.4.6), encoded by OM9_RS09275. Rhea 27677; KEGG R01137; MetaNetX MNXR101940.
- ATP + Deoxyuridine -> ADP + dUMP + proton in the cytosol. Deoxyuridine Kinase (ATP:Deoxyuridine) (EC 2.7.1.145, 2.7.1.21), encoded by OM9_RS13290. Rhea 28209; KEGG R02099; MetaNetX MNXR97817.
- dUMP + 5,10-Methylenetetrahydrofolate -> 7,8-Dihydrofolate + dTMP in the cytosol. Thymidylate Synthase (EC 2.1.1.45), encoded by 1138934.3.117_20.peg. KEGG R02101; MetaNetX MNXR104889.
- ATP + dTMP -> ADP + dTDP in the cytosol. DTMP Kinase (EC 2.7.4.12, 2.7.4.13, 2.7.4.9), encoded by OM9_RS09745. Rhea 13520; KEGG R02094; MetaNetX MNXR97804.
- AMP + dTTP <-> ADP + dTDP in the cytosol. adenylate kinase (dTTP), encoded by 1138934.3.1511_17.peg.
- ATP + dTDP <-> ADP + dTTP in the cytosol. Nucleoside-Diphosphate Kinase (ATP:dTDP) (EC 2.7.4.6), encoded by OM9_RS09275. Rhea 27685; KEGG R02093; MetaNetX MNXR101937.
- Deoxyuridine + hydrogenphosphate <-> 2-Deoxy-D-ribose 1-phosphate + uracil in the cytosol. Deoxyuridine Phosphorylase (EC 2.4.2.1, 2.4.2.2, 2.4.2.3, 2.4.2.4), encoded by (OM9_RS12010 or OM9_RS12005) or OM9_RS12050. Rhea 22827; KEGG R02484; MetaNetX MNXR97818.
- ATP + GDP <-> ADP + GTP in the cytosol. Nucleoside-Diphosphate Kinase (ATP:GDP) (EC 2.7.4.6), encoded by OM9_RS09275. Rhea 27689; KEGG R00330; MetaNetX MNXR96119.
- ATP + UDP <-> ADP + UTP in the cytosol. Nucleoside-Diphosphate Kinase (ATP:UDP) (EC 2.7.4.6), encoded by 1138934.3.980_16.peg. Rhea 25101; KEGG R00156; MetaNetX MNXR101935.
- ATP + Ammonium + UTP -> ADP + CTP + 2 proton + hydrogenphosphate in the cytosol. CTP Synthase (NH3) (EC 6.3.4.2), encoded by OM9_RS09650. Rhea 16600; KEGG R00571; MetaNetX MNXR96944.
- Cytidine + UTP -> CMP + proton + UDP in the cytosol. UTPcytidine 5-phosphotransferase (EC 2.7.1.48), encoded by OM9_RS11420. MetaNetX MNXR73672.
- Reduced thioredoxin + UTP -> dUTP + Water + Oxidized thioredoxin in the cytosol. ribonucleoside-triphosphate reductase (UTP) (EC 1.17.4.2), encoded by OM9_RS09785. KEGG R02023; MetaNetX MNXR104079.
- AMP + dUTP <-> ADP + dUDP in the cytosol. adenylate kinase (dUTP), encoded by 1138934.3.1511_17.peg.
- ATP + dUDP <-> ADP + dUTP in the cytosol. Nucleoside-Diphosphate Kinase (ATP:dUDP) (EC 2.7.4.6), encoded by OM9_RS09275. Rhea 28585; KEGG R02331; MetaNetX MNXR101938.
- AMP + UTP <-> ADP + UDP in the cytosol. Uridine triphosphate:AMP phosphotransferase (EC 2.7.4.10), encoded by 1138934.3.1511_17.peg. MetaNetX MNXR73615.
- Adenosine + hydrogenphosphate <-> Adenine + alpha-D-Ribose 1-phosphate in the cytosol. Purine-Nucleoside Phosphorylase (Adenosine) (EC 2.4.2.1), encoded by OM9_RS12010 or OM9_RS12005. Rhea 27645; KEGG R01561; MetaNetX MNXR103343.
- Adenine + Water + proton -> Hypoxanthine + Ammonium in the cytosol. adenine deaminase (EC 3.5.4.2), encoded by OM9_RS12510. Rhea 23691; KEGG R01244; MetaNetX MNXR95443.
- hydrogenphosphate + xanthosine <-> alpha-D-Ribose 1-phosphate + Xanthine in the cytosol. Purine-Nucleoside Phosphorylase (Xanthosine) (EC 2.4.2.-, 2.4.2.1), encoded by OM9_RS12010 or OM9_RS12005. Rhea 27641; KEGG R02297; MetaNetX MNXR103349.
- ADP + Reduced thioredoxin -> dADP + Water + Oxidized thioredoxin in the cytosol. Ribonucleoside-Diphosphate Reductase (ADP) (EC 1.17.4.1), encoded by OM9_RS12900 and OM9_RS09365 and OM9_RS12895. KEGG R02017; MetaNetX MNXR104060.
- GDP + Reduced thioredoxin -> dGDP + Water + Oxidized thioredoxin in the cytosol. Ribonucleoside-Diphosphate Reductase (GDP) (EC 1.17.4.1), encoded by OM9_RS09365 and OM9_RS12900 and OM9_RS12895. KEGG R02019; MetaNetX MNXR104062.
- AMP + dGTP <-> ADP + dGDP in the cytosol. adenylate kinase (dGTP), encoded by 1138934.3.1511_17.peg.
- ATP + dGMP <-> ADP + dGDP in the cytosol. Deoxyguanylate Kinase (dGMP:ATP) (EC 2.7.4.12, 2.7.4.13, 2.7.4.8), encoded by OM9_RS15585 or OM9_RS05695. Rhea 12700; KEGG R02090; MetaNetX MNXR97320.
- ATP + dGDP <-> ADP + dGTP in the cytosol. Nucleoside-Diphosphate Kinase (ATP:dGDP) (EC 2.7.4.6), encoded by OM9_RS09275. Rhea 27693; KEGG R01857; MetaNetX MNXR96118.
- dGTP + Water -> Deoxyguanosine + triphosphate(5-) in the cytosol. Nucleoside triphosphate tripolyhydrolase (EC 3.1.5.1), encoded by OM9_RS14325. MetaNetX MNXR69563.
- ATP + Deoxyguanosine -> ADP + dGMP + proton in the cytosol. ATP:Deoxyguanosine 5-Phosphotransferase (EC 2.7.1.113), encoded by (OM9_RS16490 or OM9_RS09235 or OM9_RS11160) and (OM9_RS11160 or OM9_RS16490 or OM9_RS09235). MetaNetX MNXR1527.
- AMP + triphosphate(5-) <-> ADP + Diphosphate in the cytosol. adenylate kinase (Inorganic triphosphate) (EC 2.7.4.3), encoded by OM9_RS11855. MetaNetX MNXR480.
- Reduced thioredoxin + UDP -> dUDP + Water + Oxidized thioredoxin in the cytosol. Ribonucleoside-Diphosphate Reductase (UDP) (EC 1.17.4.1), encoded by OM9_RS12895 and OM9_RS09365 and OM9_RS12900. KEGG R02018; MetaNetX MNXR104066.
- ATP + Reduced thioredoxin -> dATP + Water + Oxidized thioredoxin in the cytosol. ribonucleoside-triphosphate reductase (ATP) (EC 1.17.4.2), encoded by OM9_RS09785. KEGG R02014; MetaNetX MNXR104070.
- GTP + Reduced thioredoxin -> dGTP + Water + Oxidized thioredoxin in the cytosol. ribonucleoside-triphosphate reductase (GTP) (EC 1.17.4.2), encoded by OM9_RS09785. KEGG R02020; MetaNetX MNXR104073.
- ATP + Thymidine -> ADP + dTMP + proton in the cytosol. Thymidine Kinase (ATP:Thymidine) (EC 2.7.1.145, 2.7.1.21), encoded by OM9_RS13290. KEGG R01567; MetaNetX MNXR104885.
- ATP + UMP -> ADP + UDP in the cytosol. uridylate kinase (UMP) (EC 2.7.4.22), encoded by 1138934.3.720_15.peg.
- L-aspartate + GTP + IMP -> N6-(1,2-Dicarboxyethyl)-AMP + GDP + 2 proton + hydrogenphosphate in the cytosol. Adenylosuccinate Synthase (EC 6.3.4.4), encoded by 1138934.3.1601.peg. Rhea 15756; KEGG R01135; MetaNetX MNXR95495.
- Cytidine + ITP(3-) -> CMP + proton + IDP(3-) in the cytosol. ITPcytidine 5-phosphotransferase (EC 2.7.4.14), encoded by OM9_RS03940. MetaNetX MNXR73711.
- ATP + IDP(3-) <-> ADP + ITP(3-) in the cytosol. Nucleoside-Diphosphate Kinase (ATP:IDP) (EC 2.7.4.6), encoded by OM9_RS09275. Rhea 30350; KEGG R00722; MetaNetX MNXR101941.
- ATP + GMP <-> ADP + GDP in the cytosol. Guanylate Kinase (GMP:ATP) (EC 2.7.4.8), encoded by OM9_RS05695 or OM9_RS15585. Rhea 20783; KEGG R00332; MetaNetX MNXR100144.
- GMP + 2 proton + Nicotinamide adenine dinucleotide phosphate - reduced -> IMP + Nicotinamide adenine dinucleotide phosphate + Ammonium in the cytosol. GMP Reductase (EC 1.7.1.7), encoded by 1138934.3.216.peg. Rhea 17188; KEGG R01134; MetaNetX MNXR100382.
- Water + IMP + Nicotinamide adenine dinucleotide -> proton + Nicotinamide adenine dinucleotide - reduced + Xanthosine 5-phosphate in the cytosol. IMP Dehydrogenase (EC 1.1.1.205), encoded by 1138934.3.1556_19.peg. Rhea 11711; KEGG R01130; MetaNetX MNXR100830.
- ATP + L-glutamine + Water + Xanthosine 5-phosphate -> AMP + L-glutamate + GMP + 2 proton + Diphosphate in the cytosol. GMP Synthase (EC 6.3.5.2), encoded by 1138934.3.1627_17.peg. Rhea 11683; KEGG R01231; MetaNetX MNXR100384.